Pathway: Carbon metabolism - Orcinus orca (killer whale)
KEGG pathway oor01200
Organism: Orcinus orca (killer whale) (Eukaryotes > Animals > Mammals > Artiodactyla)
Projected from a reference pathway through KEGG orthologs, so not all of it need apply to this organism.
Class: Pathway map

Carbon metabolism is the most basic aspect of life. This map presents an overall view of central carbon metabolism, where the number of carbons is shown for each compound denoted by a circle, excluding a cofactor (CoA, CoM, THF, or THMPT) that is replaced by an asterisk. The map contains carbon utilization pathways of glycolysis (map00010), pentose phosphate pathway (map00030), and citrate cycle (map00020), and six known carbon fixation pathways (map00710 and map00720) as well as some pathways of methane metabolism (map00680). The six carbon fixation pathways are: (1) reductive pentose phosphate cycle (Calvin cycle) in plants and cyanobacteria that perform oxygenic photosynthesis, (2) reductive citrate cycle in photosynthetic green sulfur bacteria and some chemolithoautotrophs, (3) 3-hydroxypropionate bi-cycle in photosynthetic green nonsulfur bacteria, two variants of 4-hydroxybutyrate pathways in Crenarchaeota called (4) hydroxypropionate-hydroxybutyrate cycle and (5) dicarboxylate-hydroxybutyrate cycle, and (6) reductive acetyl-CoA pathway in methanogenic bacteria.

## Pentose phosphate pathway (Pentose phosphate cycle) (module M00004, complete in this genome)
1) beta-D-Glucose 6-phosphate => D-Glucono-1,5-lactone 6-phosphate. beta-D-Glucose 6-phosphate + NADP+ <=> D-Glucono-1,5-lactone 6-phosphate + NADPH + H+ (R02736, EC 1.1.1.363, 1.1.1.49). Catalysed by glucose-6-phosphate 1-dehydrogenase: G6PD (101272170); hexose-6-phosphate dehydrogenase: H6PD (101277991). Alternatively: beta-D-Glucose 6-phosphate + NAD+ <=> D-Glucono-1,5-lactone 6-phosphate + NADH + H+ (R10907, EC 1.1.1.363). Catalysed by glucose-6-phosphate 1-dehydrogenase: G6PD.
2) D-Glucono-1,5-lactone 6-phosphate => 6-Phospho-D-gluconate. D-Glucono-1,5-lactone 6-phosphate + H2O <=> 6-Phospho-D-gluconate (R02035, EC 3.1.1.31). Catalysed by 6-phosphogluconolactonase: PGLS (101285722); hexose-6-phosphate dehydrogenase: H6PD.
3) 6-Phospho-D-gluconate => D-Ribulose 5-phosphate. 6-Phospho-D-gluconate + NADP+ <=> D-Ribulose 5-phosphate + CO2 + NADPH + H+ (R01528, EC 1.1.1.44). Catalysed by 6-phosphogluconate dehydrogenase: PGD (101281588). Alternatively: 6-Phospho-D-gluconate + NAD+ <=> D-Ribulose 5-phosphate + CO2 + NADH + H+ (R10221, EC 1.1.1.343). Catalysed by 6-phosphogluconate dehydrogenase: PGD.
4) D-Ribulose 5-phosphate <=> D-Xylulose 5-phosphate (R01529, EC 5.1.3.1). Catalysed by ribulose-phosphate 3-epimerase: 101270335, RPE (101281038).
5) From the product of step 3: D-Ribulose 5-phosphate <=> D-Ribose 5-phosphate. D-Ribose 5-phosphate <=> D-Ribulose 5-phosphate (R01056, EC 5.3.1.6). Catalysed by ribose 5-phosphate isomerase A: RPIA (101282954).
6) D-Ribose 5-phosphate + D-Xylulose 5-phosphate <=> Sedoheptulose 7-phosphate + D-Glyceraldehyde 3-phosphate. Sedoheptulose 7-phosphate + D-Glyceraldehyde 3-phosphate <=> D-Ribose 5-phosphate + D-Xylulose 5-phosphate (R01641, EC 2.2.1.1). Catalysed by transketolase: TKT (101275749), TKTL2 (101284805), TKTL1 (101287119).
7) Sedoheptulose 7-phosphate + D-Glyceraldehyde 3-phosphate <=> D-Erythrose 4-phosphate + D-Fructose 6-phosphate (R08575, EC 2.2.1.2). Catalysed by transaldolase: 101285531, TALDO1 (101285540).
8) D-Erythrose 4-phosphate + D-Xylulose 5-phosphate <=> D-Fructose 6-phosphate + D-Glyceraldehyde 3-phosphate. D-Fructose 6-phosphate + D-Glyceraldehyde 3-phosphate <=> D-Erythrose 4-phosphate + D-Xylulose 5-phosphate (R01067, EC 2.2.1.1). Catalysed by transketolase: TKT, TKTL2, TKTL1.
9) D-Fructose 6-phosphate <=> alpha-D-Glucose 6-phosphate. alpha-D-Glucose 6-phosphate <=> D-Fructose 6-phosphate (R13199, EC 5.3.1.9). Catalysed by glucose-6-phosphate isomerase: GPI (101275051).
10) alpha-D-Glucose 6-phosphate <=> beta-D-Glucose 6-phosphate (R02739, EC 5.3.1.9). Catalysed by glucose-6-phosphate isomerase: GPI.

## Glycolysis (Embden-Meyerhof pathway), glucose => pyruvate (module M00001, complete in this genome)
1) alpha-D-Glucose => alpha-D-Glucose 6-phosphate. ATP + alpha-D-Glucose <=> ADP + alpha-D-Glucose 6-phosphate (R01786, EC 2.7.1.1, 2.7.1.2). Catalysed by hexokinase: HK1 (101271458), HKDC1 (101271708), HK2 (101278255), HK3 (101281461); glucokinase: GCK (101286839). Alternatively: alpha-D-Glucose + ADP <=> alpha-D-Glucose 6-phosphate + AMP (R09085, EC 2.7.1.147). Catalysed by ADP-dependent glucokinase: ADPGK (101278987).
2) alpha-D-Glucose 6-phosphate <=> D-Fructose 6-phosphate. Reaction R13199 (GPI), as in step 9 of module M00004.
3) D-Fructose 6-phosphate => D-Fructose 1,6-bisphosphate. ATP + D-Fructose 6-phosphate <=> ADP + D-Fructose 1,6-bisphosphate (R00756, EC 2.7.1.11). Catalysed by 6-phosphofructokinase 1: PFKM (101275606), PFKP (101282752), PFKL (101284216).
4) D-Fructose 1,6-bisphosphate <=> Glycerone phosphate + D-Glyceraldehyde 3-phosphate (R01068, EC 4.1.2.13). Catalysed by fructose-bisphosphate aldolase, class I: ALDOA (101269620), ALDOB (101271109), ALDOC (101276236).
5) Glycerone phosphate <=> D-Glyceraldehyde 3-phosphate. D-Glyceraldehyde 3-phosphate <=> Glycerone phosphate (R01015, EC 5.3.1.1). Catalysed by triosephosphate isomerase (TIM): TPI1 (101286992).
6) D-Glyceraldehyde 3-phosphate <=> 3-Phospho-D-glyceroyl phosphate. D-Glyceraldehyde 3-phosphate + Orthophosphate + NAD+ <=> 3-Phospho-D-glyceroyl phosphate + NADH + H+ (R01061, EC 1.2.1.12). Catalysed by glyceraldehyde 3-phosphate dehydrogenase (phosphorylating): GAPDH (101280250).
7) 3-Phospho-D-glyceroyl phosphate <=> 3-Phospho-D-glycerate. ATP + 3-Phospho-D-glycerate <=> ADP + 3-Phospho-D-glyceroyl phosphate (R01512, EC 2.7.2.3). Catalysed by phosphoglycerate kinase: PGK1 (101276124).
8) 3-Phospho-D-glycerate <=> 2-Phospho-D-glycerate. 2-Phospho-D-glycerate <=> 3-Phospho-D-glycerate (R01518, EC 5.4.2.11). Catalysed by 2,3-bisphosphoglycerate-dependent phosphoglycerate mutase: PGAM1 (101269619), PGAM2 (101274638).
9) 2-Phospho-D-glycerate <=> Phosphoenolpyruvate. 2-Phospho-D-glycerate <=> Phosphoenolpyruvate + H2O (R00658, EC 4.2.1.11). Catalysed by enolase 1/2/3: ENO1 (101276764), ENO3 (101281561), ENO2 (101288340); enolase 4: ENO4 (101280720).
10) Phosphoenolpyruvate => Pyruvate. ATP + Pyruvate <=> ADP + Phosphoenolpyruvate (R00200, EC 2.7.1.40). Catalysed by pyruvate kinase: PKM (101276272); pyruvate kinase isozymes R/L: PKLR (101290268).

## Citrate cycle (TCA cycle, Krebs cycle) (module M00009, complete in this genome)
1) Acetyl-CoA + Oxaloacetate <=> Citrate. Citrate + CoA <=> Acetyl-CoA + H2O + Oxaloacetate (R00351, EC 2.3.3.1). Catalysed by citrate synthase: CS (101283096).
2) Citrate => Isocitrate. Citrate <=> cis-Aconitate + H2O (R01325, EC 4.2.1.3). Catalysed by aconitate hydratase: ACO1 (101282163), ACO2 (101290077). Then: Isocitrate <=> cis-Aconitate + H2O (R01900, EC 4.2.1.3). Catalysed by aconitate hydratase: ACO1, ACO2. Alternatively: Citrate <=> Isocitrate (R01324, EC 4.2.1.3). Catalysed by aconitate hydratase: ACO1, ACO2.
3) Isocitrate => 2-Oxoglutarate. Isocitrate + NADP+ <=> Oxalosuccinate + NADPH + H+ (R01899, EC 1.1.1.42). Catalysed by isocitrate dehydrogenase: IDH1 (101283790), IDH2 (101290156). Then: Oxalosuccinate <=> 2-Oxoglutarate + CO2 (R00268, EC 1.1.1.42). Catalysed by isocitrate dehydrogenase: IDH1, IDH2. Alternatively: Isocitrate + NADP+ <=> 2-Oxoglutarate + CO2 + NADPH + H+ (R00267, EC 1.1.1.42). Catalysed by isocitrate dehydrogenase: IDH1, IDH2. Alternatively: Isocitrate + NAD+ <=> 2-Oxoglutarate + CO2 + NADH + H+ (R00709, EC 1.1.1.41). Catalysed by isocitrate dehydrogenase (NAD+): IDH3B (101273087), IDH3G (101277332), IDH3A (101278784).
4) 2-Oxoglutarate + Enzyme N6-(lipoyl)lysine => [Dihydrolipoyllysine-residue succinyltransferase] S-succinyldihydrolipoyllysine. 2-Oxoglutarate + Thiamin diphosphate <=> 3-Carboxy-1-hydroxypropyl-ThPP + CO2 (R00621, EC 1.2.4.2). Catalysed by 2-oxoglutarate dehydrogenase E1 component: OGDH (101269185), OGDHL (101288463). Then: 3-Carboxy-1-hydroxypropyl-ThPP + Enzyme N6-(lipoyl)lysine <=> [Dihydrolipoyllysine-residue succinyltransferase] S-succinyldihydrolipoyllysine + Thiamin diphosphate (R03316, EC 1.2.4.2). Catalysed by 2-oxoglutarate dehydrogenase E1 component: OGDH, OGDHL. Alternatively: 2-Oxoglutarate + Enzyme N6-(lipoyl)lysine <=> [Dihydrolipoyllysine-residue succinyltransferase] S-succinyldihydrolipoyllysine + CO2 (R01700, EC 1.2.4.2). Catalysed by 2-oxoglutarate dehydrogenase E1 component: OGDH, OGDHL.
5) [Dihydrolipoyllysine-residue succinyltransferase] S-succinyldihydrolipoyllysine => Succinyl-CoA + Enzyme N6-(dihydrolipoyl)lysine. Succinyl-CoA + Enzyme N6-(dihydrolipoyl)lysine <=> CoA + [Dihydrolipoyllysine-residue succinyltransferase] S-succinyldihydrolipoyllysine (R02570, EC 2.3.1.61). Catalysed by 2-oxoglutarate dehydrogenase E2 component (dihydrolipoamide succinyltransferase): DLST (101283861).
6) Enzyme N6-(dihydrolipoyl)lysine => Enzyme N6-(lipoyl)lysine. Enzyme N6-(dihydrolipoyl)lysine + NAD+ <=> Enzyme N6-(lipoyl)lysine + NADH + H+ (R07618, EC 1.8.1.4). Catalysed by dihydrolipoyl dehydrogenase: DLD (101279093).
7) Succinyl-CoA <=> Succinate. GTP + Succinate + CoA <=> GDP + Orthophosphate + Succinyl-CoA (R00432, EC 6.2.1.4). Catalysed by succinyl-CoA synthetase alpha subunit: SUCLG1 (101288227); succinyl-CoA synthetase beta subunit: SUCLA2 (101272108), SUCLG2 (101275427). Alternatively: ITP + Succinate + CoA <=> IDP + Orthophosphate + Succinyl-CoA (R00727, EC 6.2.1.4). Catalysed by succinyl-CoA synthetase alpha subunit: SUCLG1; succinyl-CoA synthetase beta subunit: SUCLA2, SUCLG2.
8) Succinate <=> Fumarate. Quinone + Succinate <=> Hydroquinone + Fumarate (R02164, EC 1.3.5.1). Catalysed by succinate dehydrogenase (ubiquinone) flavoprotein subunit: SDHA (101271279); succinate dehydrogenase (ubiquinone) iron-sulfur subunit: SDHB (101278085); succinate dehydrogenase (ubiquinone) cytochrome b560 subunit: 101275408, SDHC (101275820); succinate dehydrogenase (ubiquinone) membrane anchor subunit: SDHD (101271681), 101277363.
9) Fumarate <=> (S)-Malate. (S)-Malate <=> Fumarate + H2O (R01082, EC 4.2.1.2). Catalysed by fumarate hydratase, class II: 101278589, FH (101278943).
10) (S)-Malate <=> Oxaloacetate. (S)-Malate + NAD+ <=> Oxaloacetate + NADH + H+ (R00342, EC 1.1.1.37). Catalysed by malate dehydrogenase: MDH1 (101288343); malate dehydrogenase: MDH2 (101287547).

## Glycine cleavage system (module M00621, complete in this genome)
1) Glycine + Lipoylprotein <=> [Protein]-S8-aminomethyldihydrolipoyllysine + CO2 (R03425, EC 1.4.4.2). Catalysed by glycine cleavage system P protein (glycine dehydrogenase): GLDC (101278349).
2) [Protein]-S8-aminomethyldihydrolipoyllysine + Tetrahydrofolate <=> Dihydrolipoylprotein + 5,10-Methylenetetrahydrofolate + Ammonia (R04125, EC 2.1.2.10). Catalysed by glycine cleavage system T protein (aminomethyltransferase): AMT (101274646).
3) Dihydrolipoylprotein => Lipoylprotein. Dihydrolipoylprotein + NAD+ <=> Lipoylprotein + NADH + H+ (R03815, EC 1.8.1.4). Catalysed by dihydrolipoyl dehydrogenase: DLD.
4) From the substrate of step 2: Glycine + Tetrahydrofolate => Ammonia + 5,10-Methylenetetrahydrofolate. Glycine + Tetrahydrofolate + NAD+ <=> 5,10-Methylenetetrahydrofolate + Ammonia + CO2 + NADH + H+ (R01221, EC 1.4.1.27). Catalysed by glycine cleavage system P protein (glycine dehydrogenase): GLDC; dihydrolipoyl dehydrogenase: DLD; glycine cleavage system T protein (aminomethyltransferase): AMT; glycine cleavage system H protein: 101271932, GCSH (101286226), 105748448.

## Serine biosynthesis, glycerate-3P => serine (module M00020, complete in this genome)
1) 3-Phospho-D-glycerate => 3-Phosphonooxypyruvate. 3-Phospho-D-glycerate + NAD+ <=> 3-Phosphonooxypyruvate + NADH + H+ (R01513, EC 1.1.1.95). Catalysed by D-3-phosphoglycerate dehydrogenase / 2-oxoglutarate reductase: PHGDH (101284785).
2) 3-Phosphonooxypyruvate => O-Phospho-L-serine. O-Phospho-L-serine + 2-Oxoglutarate <=> 3-Phosphonooxypyruvate + L-Glutamate (R04173, EC 2.6.1.52). Catalysed by phosphoserine aminotransferase: 101279373.
3) O-Phospho-L-serine => L-Serine. O-Phospho-L-serine + H2O <=> L-Serine + Orthophosphate (R00582, EC 3.1.3.3). Catalysed by phosphoserine phosphatase: PSPH (101269373).

## Propanoyl-CoA metabolism, propanoyl-CoA => succinyl-CoA (module M00741, complete in this genome)
1) Propanoyl-CoA => (S)-Methylmalonyl-CoA. ATP + Propanoyl-CoA + HCO3- <=> ADP + Orthophosphate + (S)-Methylmalonyl-CoA (R01859, EC 6.4.1.3). Catalysed by propionyl-CoA carboxylase alpha subunit: PCCA (101286376); propionyl-CoA carboxylase beta subunit: PCCB (101277040).
2) (S)-Methylmalonyl-CoA => (R)-Methylmalonyl-CoA. (R)-Methylmalonyl-CoA <=> (S)-Methylmalonyl-CoA (R02765, EC 5.1.99.1). Catalysed by methylmalonyl-CoA/ethylmalonyl-CoA epimerase: MCEE (101269405).
3) (R)-Methylmalonyl-CoA <=> Succinyl-CoA (R00833, EC 5.4.99.2). Catalysed by methylmalonyl-CoA mutase: MMUT (101271835).

## Reductive pentose phosphate cycle (Calvin cycle) (module M00165, partly present)
1) CO2 + D-Ribulose 1,5-bisphosphate => 3-Phospho-D-glycerate. Reaction R00024. No gene is listed for this step.
2) 3-Phospho-D-glycerate <=> 3-Phospho-D-glyceroyl phosphate. Reaction R01512 (PGK1), as in step 7 of module M00001.
3) 3-Phospho-D-glyceroyl phosphate <=> D-Glyceraldehyde 3-phosphate. Reaction R01061 (GAPDH), as in step 6 of module M00001.
4) D-Glyceraldehyde 3-phosphate <=> Glycerone phosphate. Reaction R01015 (TPI1), as in step 5 of module M00001.
5) D-Glyceraldehyde 3-phosphate + Glycerone phosphate <=> D-Fructose 1,6-bisphosphate. Reaction R01068 (ALDOA, ALDOB, ALDOC), as in step 4 of module M00001.
6) D-Fructose 1,6-bisphosphate => D-Fructose 6-phosphate. D-Fructose 1,6-bisphosphate + H2O <=> D-Fructose 6-phosphate + Orthophosphate (R00762, EC 3.1.3.11). Catalysed by fructose-1,6-bisphosphatase I: FBP1 (101285491), FBP2 (101285747).
7) D-Fructose 6-phosphate + D-Glyceraldehyde 3-phosphate <=> D-Erythrose 4-phosphate + D-Xylulose 5-phosphate. Reaction R01067 (TKT, TKTL2, TKTL1), as in step 8 of module M00004.
8) D-Erythrose 4-phosphate + Glycerone phosphate => Sedoheptulose 1,7-bisphosphate. Sedoheptulose 1,7-bisphosphate <=> Glycerone phosphate + D-Erythrose 4-phosphate (R01829, EC 4.1.2.13). Catalysed by fructose-bisphosphate aldolase, class I: ALDOA, ALDOB, ALDOC.
9) From the product of step 7: D-Erythrose 4-phosphate + D-Fructose 6-phosphate <=> Sedoheptulose 7-phosphate + D-Glyceraldehyde 3-phosphate. Reaction R08575 (101285531, TALDO1), as in step 7 of module M00004.
10) From the product of step 8: Sedoheptulose 1,7-bisphosphate => Sedoheptulose 7-phosphate. Reaction R01845. No gene is listed for this step.
11) Sedoheptulose 7-phosphate + D-Glyceraldehyde 3-phosphate <=> D-Ribose 5-phosphate + D-Xylulose 5-phosphate. Reaction R01641 (TKT, TKTL2, TKTL1), as in step 6 of module M00004.
12) D-Ribose 5-phosphate <=> D-Ribulose 5-phosphate. Reaction R01056 (RPIA), as in step 5 of module M00004.
13) From the product of step 11: D-Xylulose 5-phosphate <=> D-Ribulose 5-phosphate. Reaction R01529 (101270335, RPE), as in step 4 of module M00004.
14) D-Ribulose 5-phosphate => D-Ribulose 1,5-bisphosphate. Reaction R01523. No gene is listed for this step.

## Photorespiration (module M00532, partly present)
1) D-Ribulose 1,5-bisphosphate => 2-Phosphoglycolate + 3-Phospho-D-glycerate. Reaction R03140. No gene is listed for this step.
2) 2-Phosphoglycolate => Glycolate. 2-Phosphoglycolate + H2O <=> Glycolate + Orthophosphate (R01334, EC 3.1.3.18). Catalysed by phosphoglycolate phosphatase: PGP (101274593).
3) Glycolate + Oxygen <=> Glyoxylate + Hydrogen peroxide (R00475, EC 1.1.3.15). Catalysed by (S)-2-hydroxy-acid oxidase: HAO1 (101270059), HAO2 (101284036).
4) Hydrogen peroxide => Oxygen. 2 Hydrogen peroxide <=> Oxygen + 2 H2O (R00009, EC 1.11.1.6). Catalysed by catalase: CAT (101272225).
5) From the product of step 3: Glyoxylate + L-Glutamate => 2-Oxoglutarate + Glycine. Glycine + 2-Oxoglutarate <=> Glyoxylate + L-Glutamate (R00372, EC 2.6.1.44). Catalysed by alanine-glyoxylate transaminase / (R)-3-amino-2-methylpropionate-pyruvate transaminase: AGXT2 (101275910); alanine-glyoxylate transaminase / serine-glyoxylate transaminase / serine-pyruvate transaminase: AGXT (101288519).
- Alternative to step 5: Glyoxylate => Glycine. L-Alanine + Glyoxylate <=> Pyruvate + Glycine (R00369, EC 2.6.1.44). Catalysed by alanine-glyoxylate transaminase / (R)-3-amino-2-methylpropionate-pyruvate transaminase: AGXT2; alanine-glyoxylate transaminase / serine-glyoxylate transaminase / serine-pyruvate transaminase: AGXT.
6) Glycine => L-Serine. 5,10-Methylenetetrahydrofolate + Glycine + H2O <=> Tetrahydrofolate + L-Serine (R00945, EC 2.1.2.1). Catalysed by glycine hydroxymethyltransferase: SHMT2 (101275189), SHMT1 (101281473).
7) L-Serine + Glyoxylate <=> Hydroxypyruvate + Glycine (R00588, EC 2.6.1.45). Catalysed by alanine-glyoxylate transaminase / serine-glyoxylate transaminase / serine-pyruvate transaminase: AGXT.
8) Hydroxypyruvate => D-Glycerate. Reaction R01388 or R01392. No gene is listed for this step.
9) D-Glycerate => 3-Phospho-D-glycerate. Reaction R01514. No gene is listed for this step.
10) From the product of step 7: Glycine => Ammonia. Reaction R01221 (GLDC, DLD, AMT, 101271932, GCSH, 105748448), as in step 4 of module M00621.

## Malonate semialdehyde pathway, propanoyl-CoA => acetyl-CoA (module M00013, partly present)
1) Propanoyl-CoA => Propenoyl-CoA. Electron-transferring flavoprotein + Propanoyl-CoA <=> Reduced electron-transferring flavoprotein + Propenoyl-CoA (R04432, EC 1.3.8.1). Catalysed by butyryl-CoA dehydrogenase: ACADS (101278842). Alternatively: Propanoyl-CoA + Oxygen <=> Propenoyl-CoA + Hydrogen peroxide (R12356, EC 1.3.3.6). Catalysed by acyl-CoA oxidase: ACOX1 (101275698), ACOX3 (101287447).
2) Propenoyl-CoA => 3-Hydroxypropionyl-CoA. 3-Hydroxypropionyl-CoA <=> Propenoyl-CoA + H2O (R03045, EC 4.2.1.17). Catalysed by enoyl-CoA hydratase: ECHS1 (101276913).
3) 3-Hydroxypropionyl-CoA => 3-Hydroxypropanoate. 3-Hydroxypropanoate + CoA <=> 3-Hydroxypropionyl-CoA + H2O (R03158, EC 3.1.2.4). Catalysed by 3-hydroxyisobutyryl-CoA hydrolase: HIBCH (101270727).
4) 3-Hydroxypropanoate => 3-Oxopropanoate. Reaction R01608. No gene is listed for this step.
5) 3-Oxopropanoate => Acetyl-CoA. 3-Oxopropanoate + CoA + NAD+ <=> Acetyl-CoA + CO2 + NADH + H+ (R00705, EC 1.2.1.18, 1.2.1.27). Catalysed by malonate-semialdehyde dehydrogenase (acetylating) / methylmalonate-semialdehyde dehydrogenase: ALDH6A1 (101279848). Alternatively: 3-Oxopropanoate + CoA + NADP+ <=> Acetyl-CoA + CO2 + NADPH + H+ (R00706, EC 1.2.1.18). Catalysed by malonate-semialdehyde dehydrogenase (acetylating) / methylmalonate-semialdehyde dehydrogenase: ALDH6A1.

## C4-dicarboxylic acid cycle, NAD - malic enzyme type (module M00171, partly present)
1) Phosphoenolpyruvate => Oxaloacetate. Reaction R00345. No gene is listed for this step.
2) Oxaloacetate <=> L-Aspartate. L-Aspartate + 2-Oxoglutarate <=> Oxaloacetate + L-Glutamate (R00355, EC 2.6.1.1). Catalysed by aspartate aminotransferase, cytoplasmic: GOT1L1 (101276910), GOT1 (101277576); aspartate aminotransferase, mitochondrial: GOT2 (101287780).
3) L-Aspartate <=> Oxaloacetate. Reaction R00355 (GOT1L1, GOT1, GOT2), as in step 2 of module M00171.
4) Oxaloacetate <=> (S)-Malate. Reaction R00342 (MDH1, MDH2), as in step 10 of module M00009.
5) (S)-Malate <=> Pyruvate. (S)-Malate + NAD+ <=> Pyruvate + CO2 + NADH + H+ (R00214, EC 1.1.1.38). Catalysed by malate dehydrogenase (oxaloacetate-decarboxylating): ME2 (101284558).
6) Pyruvate <=> L-Alanine. L-Alanine + 2-Oxoglutarate <=> Pyruvate + L-Glutamate (R00258, EC 2.6.1.2). Catalysed by alanine transaminase: GPT (101275979), GPT2 (101287779).
7) L-Alanine <=> Pyruvate. Reaction R00258 (GPT, GPT2), as in step 6 of module M00171.
8) Pyruvate => Phosphoenolpyruvate. Reaction R00206. No gene is listed for this step.

## Further reactions
- Crotonoyl-CoA <=> (S)-3-Hydroxybutanoyl-CoA. (S)-3-Hydroxybutanoyl-CoA <=> Crotonoyl-CoA + H2O (R03026, EC 4.2.1.17). Catalysed by enoyl-CoA hydratase: ECHS1.
- Acetoacetyl-CoA <=> Acetyl-CoA. 2 Acetyl-CoA <=> CoA + Acetoacetyl-CoA (R00238, EC 2.3.1.9). Catalysed by acetyl-CoA C-acetyltransferase: ACAT1 (101272300), ACAT2 (101280006).
- (2S)-Ethylmalonyl-CoA <=> (2R)-Ethylmalonyl-CoA (R09979, EC 5.1.99.1). Catalysed by methylmalonyl-CoA/ethylmalonyl-CoA epimerase: MCEE.
- Pyruvate => Oxaloacetate. ATP + Pyruvate + HCO3- <=> ADP + Orthophosphate + Oxaloacetate (R00344, EC 6.4.1.1). Catalysed by pyruvate carboxylase: PC (101281921).
- D-Glycerate => 2-Phospho-D-glycerate. D-Glycerate + ATP <=> 2-Phospho-D-glycerate + ADP (R08572, EC 2.7.1.165). Catalysed by glycerate 2-kinase: GLYCTK (101290448).
- Acetate => Acetyl-CoA. ATP + Acetate + CoA <=> AMP + Diphosphate + Acetyl-CoA (R00235, EC 6.2.1.1). Catalysed by acetyl-CoA synthetase: ACSS2 (101281411), ACSS1 (101286616).
- Glycerone => Glycerone phosphate. ATP + Glycerone <=> ADP + Glycerone phosphate (R01011, EC 2.7.1.29). Catalysed by triose/dihydroxyacetone kinase / FAD-AMP lyase (cyclizing): TKFC (101271651).
- (S)-Malate <=> Pyruvate + CO2. (S)-Malate + NADP+ <=> Pyruvate + CO2 + NADPH + H+ (R00216, EC 1.1.1.40). Catalysed by malate dehydrogenase (oxaloacetate-decarboxylating)(NADP+): ME3 (101277679), ME1 (101279133).
- D-Ribose 5-phosphate <=> 5-Phospho-alpha-D-ribose 1-diphosphate. ATP + D-Ribose 5-phosphate <=> AMP + 5-Phospho-alpha-D-ribose 1-diphosphate (R01049, EC 2.7.6.1). Catalysed by ribose-phosphate pyrophosphokinase: PRPS1 (101286401), PRPS2 (101286773), PRPS1L1 (101287276).
- 2-Oxoglutarate <=> L-Glutamate. L-Glutamate + NADP+ + H2O <=> 2-Oxoglutarate + Ammonia + NADPH + H+ (R00248, EC 1.4.1.3). Catalysed by glutamate dehydrogenase (NAD(P)+): GLUD1 (101282232).
- Pyruvate => Acetyl-CoA. Pyruvate + CoA + NAD+ <=> Acetyl-CoA + CO2 + NADH + H+ (R00209, EC 1.2.1.104). Catalysed by pyruvate dehydrogenase E1 component subunit alpha: PDHA1 (101271664), PDHA2 (101288495); pyruvate dehydrogenase E1 component subunit beta: PDHB (101287798); dihydrolipoyl dehydrogenase: DLD; pyruvate dehydrogenase E2 component (dihydrolipoyllysine-residue acetyltransferase): DLAT (101273381).
- Butanoyl-CoA => Crotonoyl-CoA. Butanoyl-CoA + FAD <=> FADH2 + Crotonoyl-CoA (R01175, EC 1.3.3.6, 1.3.8.1). Catalysed by acyl-CoA oxidase: ACOX1, ACOX3; butyryl-CoA dehydrogenase: ACADS.
- 2-Oxoglutarate => Succinyl-CoA. 2-Oxoglutarate + CoA + NAD+ <=> Succinyl-CoA + CO2 + NADH + H+ (R08549, EC 1.2.1.105). Catalysed by 2-oxoglutarate dehydrogenase E1 component: OGDH, OGDHL; dihydrolipoyl dehydrogenase: DLD; 2-oxoglutarate dehydrogenase E2 component (dihydrolipoamide succinyltransferase): DLST.
- alpha-D-Glucose 6-phosphate <=> beta-D-Fructose 6-phosphate (R02740, EC 5.3.1.9). Catalysed by glucose-6-phosphate isomerase: GPI.
- L-Serine => Ammonia + Pyruvate. L-Serine <=> Pyruvate + Ammonia (R00220, EC 4.3.1.17, 4.3.1.19). Catalysed by L-serine/L-threonine ammonia-lyase: SDSL (101270164), SDS (101278597).
- Ammonia => Carbamoyl phosphate. 2 ATP + Ammonia + CO2 + H2O <=> 2 ADP + Orthophosphate + Carbamoyl phosphate (R00149, EC 6.3.4.16). Catalysed by carbamoyl-phosphate synthase (ammonia): CPS1 (101279675).
- D-Gluconic acid => 6-Phospho-D-gluconate. ATP + D-Gluconic acid <=> ADP + 6-Phospho-D-gluconate (R01737, EC 2.7.1.12). Catalysed by gluconokinase: IDNK (101285663).
- Formaldehyde => Formate. S-Formylglutathione + H2O <=> Formate + Glutathione (R00527, EC 3.1.2.12). Catalysed by S-formylglutathione hydrolase: ESD (101271280).
- Formaldehyde => Formate. S-(Hydroxymethyl)glutathione + NAD+ <=> S-Formylglutathione + NADH + H+ (R06983, EC 1.1.1.284). Catalysed by S-(hydroxymethyl)glutathione dehydrogenase / alcohol dehydrogenase: 101275557, 101282535.
- D-Glucono-1,5-lactone => D-Gluconic acid. D-Glucono-1,5-lactone + H2O <=> D-Gluconic acid (R01519, EC 3.1.1.17). Catalysed by gluconolactonase: RGN (101276637).

## Modules complete in this genome
- Serine biosynthesis, glycerate-3P => serine (M00020)
- Citrate cycle, first carbon oxidation, oxaloacetate => 2-oxoglutarate (M00010)
- Citrate cycle, second carbon oxidation, 2-oxoglutarate => oxaloacetate (M00011)
- Glycolysis, core module involving three-carbon compounds (M00002)
- Pentose phosphate pathway (Pentose phosphate cycle) (M00004)
- PRPP biosynthesis, ribose-5P => PRPP (M00005)
- Pentose phosphate pathway, oxidative phase, glucose-6P => ribulose-5P (M00006)
- Glycolysis (Embden-Meyerhof pathway), glucose => pyruvate (M00001)
- Pentose phosphate pathway, non-oxidative phase, fructose-6P => ribose-5P (M00007)
- Citrate cycle (TCA cycle, Krebs cycle) (M00009)
- Propanoyl-CoA metabolism, propanoyl-CoA => succinyl-CoA (M00741)
- Glycine cleavage system (M00621)
- Pyruvate oxidation, pyruvate => acetyl-CoA (M00307)
